Pathway: Chlorocyclohexane and chlorobenzene degradation - Sphingorhabdus sp. SMR4y
KEGG pathway sfla00361
Organism: Sphingorhabdus sp. SMR4y (Prokaryotes > Bacteria > Alphaproteobacteria > Sphingorhabdus)
Genes are placed on KEGG's reference pathway by orthology. The organism may not use every step.
Class: Metabolism > Xenobiotics biodegradation and metabolism

Reactions:
- 1,3,4,6-Tetrachloro-1,4-cyclohexadiene => 2,4,5-Trichloro-2,5-cyclohexadiene-1-ol. 1,3,4,6-Tetrachloro-1,4-cyclohexadiene + H2O <=> 2,4,5-Trichloro-2,5-cyclohexadiene-1-ol + Hydrochloric acid (R05369, EC 3.8.1.5). Catalysed by haloalkane dehalogenase: dhlA (SPHFLASMR4Y_01800).
- 2,4,5-Trichloro-2,5-cyclohexadiene-1-ol => 2,5-Dichloro-2,5-cyclohexadiene-1,4-diol. 2,4,5-Trichloro-2,5-cyclohexadiene-1-ol + H2O <=> 2,5-Dichloro-2,5-cyclohexadiene-1,4-diol + Hydrochloric acid (R05370, EC 3.8.1.5). Catalysed by haloalkane dehalogenase: dhlA.
- 2,5-Dichloro-carboxymethylenebut-2-en-4-olide => 2,5-Dichloro-4-oxohex-2-enedioate. 2,5-Dichloro-carboxymethylenebut-2-en-4-olide + H2O <=> 2,5-Dichloro-4-oxohex-2-enedioate (R06835, EC 3.1.1.45). Catalysed by carboxymethylenebutenolidase: clcD (SPHFLASMR4Y_02303).
- cis-2-Chloro-4-carboxymethylenebut-2-en-1,4-olide => 2-Chloromaleylacetate. cis-2-Chloro-4-carboxymethylenebut-2-en-1,4-olide + H2O <=> 2-Chloromaleylacetate (R05511, EC 3.1.1.45). Catalysed by carboxymethylenebutenolidase: clcD.
- trans-4-Carboxymethylenebut-2-en-4-olide => 2-Maleylacetate. trans-4-Carboxymethylenebut-2-en-4-olide + H2O <=> 2-Maleylacetate (R06838, EC 3.1.1.45). Catalysed by carboxymethylenebutenolidase: clcD.
- cis-4-Carboxymethylenebut-2-en-4-olide => 2-Maleylacetate. cis-4-Carboxymethylenebut-2-en-4-olide + H2O <=> 2-Maleylacetate (R03893, EC 3.1.1.45). Catalysed by carboxymethylenebutenolidase: clcD.
- Protoanemonin => cis-Acetylacrylate. Protoanemonin + H2O <=> cis-Acetylacrylate (R05510, EC 3.1.1.45). Catalysed by carboxymethylenebutenolidase: clcD.
- beta-1,2,3,4,5,6-Hexachlorocyclohexane => beta-2,3,4,5,6-Pentachlorocyclohexanol. beta-1,2,3,4,5,6-Hexachlorocyclohexane + H2O <=> beta-2,3,4,5,6-Pentachlorocyclohexanol + Hydrochloric acid (R07669, EC 3.8.1.5). Catalysed by haloalkane dehalogenase: dhlA.
- beta-2,3,4,5,6-Pentachlorocyclohexanol => beta-2,3,5,6-Tetrachloro-1,4-cyclohexanediol. beta-2,3,4,5,6-Pentachlorocyclohexanol + H2O <=> beta-2,3,5,6-Tetrachloro-1,4-cyclohexanediol + Hydrochloric acid (R07670, EC 3.8.1.5). Catalysed by haloalkane dehalogenase: dhlA.
- 2,3,5-Trichlorodienelactone => 2,3,5-Trichloromaleylacetate. 2,3,5-Trichlorodienelactone + H2O <=> 2,3,5-Trichloromaleylacetate (R09136, EC 3.1.1.45). Catalysed by carboxymethylenebutenolidase: clcD.
